Nitrogen metabolism in an organism or community that the file does not name
Subsystem of iCW773 (kaistsystemsbiology/MEResource), a genome-scale metabolic model of an organism or community that the file does not name. It holds 6 reactions and 6 genes.
The model file names no subsystems; reactions are grouped by the subsystem or pathway that their identifiers have in BiGG, VMH, KEGG or MetaCyc, so a group may be only a fragment of its pathway.

1. Nitrate reductase (Ubiquinol-8)
   Nitrate [extracellular] + Ubiquinol-8 [cytoplasm] => H2O [extracellular] + Nitrite [extracellular] + Ubiquinone-8 [cytoplasm]
   Genes: cg1341 and cg1342 and cg1343 and cg1344

2. nitrite Reductase (Ubiquinole-8)
   2 H+ [extracellular] + Nitrite [extracellular] + 3 Ubiquinol-8 [cytoplasm] => 2 H2O [extracellular] + Ammonium [extracellular] + 3 Ubiquinone-8 [cytoplasm]

3. nitrite Reductase (Menaquinole-8)
   2 H+ [extracellular] + 3 Menaquinol 8 [cytoplasm] + Nitrite [extracellular] => 2 H2O [extracellular] + 3 Menaquinone 8 [cytoplasm] + Ammonium [extracellular]

4. Nitrate reductase (Menaquinol-8), EC 1.7.99.4
   Menaquinol 8 [cytoplasm] + Nitrate [extracellular] => H2O [extracellular] + Menaquinone 8 [cytoplasm] + Nitrite [extracellular]
   Genes: cg1341 and cg1342 and cg1343 and cg1344

5. Carbamate kinase, EC 2.7.2.2
   ATP + CO2 + Ammonium <=> ADP + Carbamoyl phosphate + 2 H+  (cytoplasm)

6. NADH:flavorubredoxin oxidoreductase, EC 1.7.1.14
   H+ + Nicotinamide adenine dinucleotide - reduced + 2 Nitric oxide => H2O + Nitrous oxide + Nicotinamide adenine dinucleotide  (cytoplasm)
   Genes: cg2999 or cg0131

Genes: cg1341, cg1342, cg1343, cg1344, cg2999, cg0131